KBase model GCF_000723465.1: Valine, leucine and isoleucine degradation
Organism: Ruminococcus bicirculans (ex Wegman et al. 2014)
3 reactions and 1 gene.
The model file names no subsystems; reactions are grouped by the subsystem or pathway that their identifiers have in BiGG, VMH, KEGG or MetaCyc, so a group may be only a fragment of its pathway.

- 2-Oxoglutarate + L-Isoleucine <-> L-Glutamate + 3MOP in the cytosol. L-Isoleucine:2-oxoglutarate aminotransferase (EC 2.6.1.42), encoded by RBI_RS07440.
- 2-Oxoglutarate + L-Valine <-> L-Glutamate + 3-Methyl-2-oxobutanoate in the cytosol. L-Valine:2-oxoglutarate aminotransferase (EC 2.6.1.42, 2.6.1.6), encoded by RBI_RS07440.
- 2-Oxoglutarate + L-Leucine <-> L-Glutamate + 4MOP in the cytosol. L-Leucine:2-oxoglutarate aminotransferase (EC 2.6.1.42, 2.6.1.6, 2.6.1.67), encoded by RBI_RS07440.